SRR9220470.asm1 (Gibbons-Lab/2021_microbiome_course_data): Purine metabolism
Organism: an organism or community that the file does not name
12 reactions and 8 genes.
The model file names no subsystems; reactions are grouped by the subsystem or pathway that their identifiers have in BiGG, VMH, KEGG or MetaCyc, so a group may be only a fragment of its pathway.

1. DGTP:pyruvate 2-O-phosphotransferase, cytosol (AGPOP), EC 2.7.1.40
   DGDP + H+ + Phosphoenolpyruvate → DGTP + Pyruvate  (cytosol)
   Genes: k141_2_238
   Rhea 30791, 30792; KEGG R01858; MetaNetX MNXR95613

2. ANTDR
   ATP + Reduced FMN → DATP + FMN C17H19N4O9P + H2O  (cytosol)
   Genes: k141_13_253

3. AP3S
   ADP + ATP + 4 H+ → P1,P3-Bis(5-adenosyl) triphosphate + Diphosphate  (cytosol)
   Genes: k141_15_420

4. TPHAP
   H2O + P1,P3-Bis(5-adenosyl) triphosphate → ADP + AMP + 5 H+  (cytosol)

5. ATAH_1
   Allantoate + H2O ⇌ (-)-Ureidoglycolate + Urea  (cytosol)

6. Deoxyguanosine kinase (DGNSK), EC 2.7.1.113, 2.7.1.145, 2.7.1.74
   ATP + Deoxyguanosine → ADP + DGMP + H+  (cytosol)
   Genes: k141_2_82
   Rhea 19201, 19202; KEGG R01967; MetaNetX MNXR97323

7. GDPDPKE
   ATP + GTP + 6 H+ → AMP + PppGpp  (cytosol)
   Genes: k141_13_36 or k141_13_66

8. GDTPR
   H2O + PppGpp → 8 H+ + Phosphate + Guanosine 3',5'-bis(diphosphate)  (cytosol)
   Genes: k141_13_66 or k141_2_207

9. PPGPPDPE
   H2O + PppGpp → GTP + 7 H+ + Diphosphate  (cytosol)
   Genes: k141_13_36

10. Ribosylpyrimidine nucleosidase (GNNUC), EC 3.2.2.1, 3.2.2.8
   Guanosine + H2O → Guanine + D-Ribose  (cytosol)
   Genes: k141_2_59
   Rhea 30771, 30772; KEGG R01677; MetaNetX MNXR100392

11. RNTR2_2
   Reduced FMN + GTP → DGTP + FMN C17H19N4O9P + H2O  (cytosol)
   Genes: k141_13_253

12. DATP:pyruvate O2-phosphotransferase Purine metabolism EC:2.7.1.40 (r0280)
   DADP + H+ + Phosphoenolpyruvate → DATP + Pyruvate  (cytosol)
   Genes: k141_2_238
   Rhea 30727, 30728; KEGG R01138; MetaNetX MNXR97145

Genes: k141_2_238, k141_13_253, k141_15_420, k141_2_82, k141_13_36, k141_13_66, k141_2_207, k141_2_59